Tryptophan metabolism in Streptococcus agalactiae LMG 15084
Subsystem of AGORA2 Streptococcus agalactiae LMG 15084, a genome-scale metabolic model of Streptococcus agalactiae LMG 15084, version 2.01. It holds 6 reactions and 6 genes.

- 5-hydroxy-L-tryptophan + H+ -> CO2 + Serotonin in the cytosol. 5-Hydroxy-L-Tryptophan Decarboxy-Lyase (EC 4.1.1.28), encoded by WP_000019267.1 or SAG0083_RS118035.
- 5-hydroxykynurenine + H+ -> 5-Hydroxykynurenamine + CO2 in the cytosol. 5-Hydroxykynurenamine Decarboxy-Lyase (EC 4.1.1.28), encoded by WP_000019267.1 or SAG0083_RS118035.
- 2 Acetyl-CoA <-> Acetoacetyl-CoA + CoA in the cytosol. Acetyl Coenzyme A C-Acetyltransferase (EC 2.3.1.9), encoded by SAG0083_RS114430 or (WP_000796107.1 or SAG0083_RS114430).
- 5-(beta-Formylethyl)-4,6-dihydroxypicolinate + H2O + NADP+ <-> 5-(beta-Carboxyethyl)-4,6-dihydroxypicolinate + 2 H+ + NADPH in the cytosol. 5-(2-Formylethyl)-4,6-dihydroxypicolinate: NADP+ Oxidoreductase, encoded by SAG0083_RS119980 or WP_000542446.1.
- 5-(beta-Formylethyl)-4,6-dihydroxypicolinate + H2O + NAD+ <-> 5-(beta-Carboxyethyl)-4,6-dihydroxypicolinate + 2 H+ + NADH in the cytosol. 5-(2-Formylethyl)-4,6-dihydroxypicolinate: NAD+ Oxidoreductase, encoded by SAG0083_RS119980 or WP_000542446.1.
- H+ + L-tryptophan -> CO2 + Tryptamine in the cytosol. L-Tryptophan Decarboxy-Lyase (EC 4.1.1.28), encoded by WP_000019267.1 or SAG0083_RS118035.